Exchange/demand reaction in Homo sapiens
Subsystem of reconC (resendislab/Modeling_Heterogeneity_Cancer_Metabolism_MICOM), a genome-scale metabolic model of Homo sapiens. It holds 107 reactions.

Boundary reactions, mitochondrion, leaves the system: dATP(4-); dCTP; dGTP; dTTP(4-).
Boundary reactions, cytoplasm, both ways: L-citrulline.
Boundary reactions, nucleus, leaves the system: gamma-aminobutyric acid.
Boundary reactions, cytoplasm, leaves the system: taurine; L-cystine; anthranilate; folic acid.
Boundary reactions, endoplasmic reticulum, leaves the system: palmitoyl-CoA(4-).
Boundary reactions, extracellular space, both ways: 2-methylcitrate(3-); L-dopa; gamma-aminobutyric acid; 5-hydroxy-L-tryptophan; 5-methyltetrahydrofolate(2-); acetate; acetoacetate; Acetone; acetylcholine; 2-oxoglutarate(2-); beta-alanine; D-alanine; L-alanine; L-argininium(1+); L-asparagine; L-aspartate(1-); calcium(2+); choline; cholesterol; chloride; carbon dioxide; creatine; L-cysteine; dopaminium(1+); folic acid; D-galactose; L-glutamine; L-glutamate(1-); glycine; glycine betaine; glycerol; proton; water; hydrogencarbonate; L-histidine; histaminium; L-isoleucine; myo-inositol; L-leucine; L-lysinium(1+); L-methionine; methylglyoxal; sodium(1+); nicotinamide; ammonium; nitric oxide; dioxygen; oleate; ornithine; oxalate(2-); phosphatidylcholine; phosphatidylethanolamine; phosphatidylglycerol(1-); L-phenylalanine; hydrogenphosphate; pantothenic acid; propionate; L-proline; pyridoxal; pyridoxine; pyruvate; riboflavin; fatty acid anion; L-serine; sulfate; sphingosylphosphocholine acid; succinate(2-); (6S)-5,6,7,8-tetrahydrofolate(2-); thiamine(1+); thiamine(1+) monophosphate(2-); thiamine(1+) triphosphate(4-); L-threonine; all-cis-5,8,11,14,17-icosapentaenoate; L-tryptophan; L-tyrosine; Urea; UTP(4-); L-valine; calciol; xylitol; 4-ammoniobutanal; formaldehyde; hydrosulfide; 3-O-beta-D-galactosyl-sn-glycerol; orotate; 1,4-butanediammonium; pyridoxal 5'-phosphate(2-); diphosphate(3-); S-sulfo-L-cysteine; FMN(3-); 3-methyl-2-oxobutanoate; 3-methyl-2-oxovalerate; 4-methyl-2-oxopentanoate; 5-amino-1-(5-phospho-D-ribosyl)imidazole-4-carboxamide(2-); N-carbamoyl-L-aspartate(2-); sn-glycerol 3-phosphate(2-).